AGORA2 Escherichia coli DEC1B: Peptide metabolism
Organism: Escherichia coli DEC1B
18 reactions and 10 genes.

- L-alanyl-L-aspartate + H2O ⇌ L-alanine + L-aspartate in the cytosol. Hydrolysis of L-alanyl-L-aspartate (EC 3.4.11.23), encoded by (WP_001018194.1 or BC88_RS22765) or BC88_RS01105 or BC88_RS11415 or BC88_RS18890 or BC88_RS22335 or BC88_RS19585 or (WP_000133524.1 or BC88_RS10725) or (BC88_RS00900 or BC88_RS19585).
- L-alanyl-L-glutamine + H2O ⇌ L-alanine + L-glutamine in the cytosol. Hydrolysis of L-alanyl-L-glutamine (EC 3.4.11.23), encoded by (BC88_RS22765 or WP_001018194.1) or BC88_RS01105 or BC88_RS11415 or BC88_RS18890 or BC88_RS22335 or BC88_RS19585 or (WP_000133524.1 or BC88_RS10725) or (BC88_RS19585 or BC88_RS00900).
- L-alanyl-L-glutamate + H2O ⇌ L-alanine + L-glutamate in the cytosol. Hydrolysis of L-alanyl-L-glutamate (EC 3.4.11.23), encoded by (BC88_RS22765 or WP_001018194.1) or BC88_RS01105 or BC88_RS11415 or BC88_RS18890 or BC88_RS22335 or BC88_RS19585 or (WP_000133524.1 or BC88_RS10725) or (BC88_RS19585 or BC88_RS00900).
- L-alanylglycine + H2O ⇌ L-alanine + Glycine in the cytosol. Hydrolysis of L-alanylglycine (EC 3.4.11.23), encoded by (BC88_RS22765 or WP_001018194.1) or BC88_RS01105 or BC88_RS11415 or BC88_RS18890 or BC88_RS22335 or BC88_RS19585 or (WP_000133524.1 or BC88_RS10725) or (BC88_RS00900 or BC88_RS19585).
- L-alanyl-L-histidine + H2O ⇌ L-alanine + L-histidine in the cytosol. Hydrolysis of L-alanyl-L-histidine (EC 3.4.11.23), encoded by (BC88_RS22765 or WP_001018194.1) or BC88_RS01105 or BC88_RS11415 or BC88_RS18890 or BC88_RS22335 or BC88_RS19585 or (WP_000133524.1 or BC88_RS10725) or (BC88_RS19585 or BC88_RS00900).
- L-alanyl-L-leucine + H2O ⇌ L-alanine + L-leucine in the cytosol. Hydrolysis of L-alanyl-L-leucine (EC 3.4.11.23), encoded by (BC88_RS22765 or WP_001018194.1) or BC88_RS01105 or BC88_RS11415 or BC88_RS18890 or BC88_RS22335 or BC88_RS19585 or (BC88_RS10725 or WP_000133524.1) or (BC88_RS00900 or BC88_RS19585).
- L-alanyl-L-threonine + H2O ⇌ L-alanine + L-threonine in the cytosol. Hydrolysis of L-alanyl-L-threonine (EC 3.4.11.23), encoded by (BC88_RS22765 or WP_001018194.1) or BC88_RS01105 or BC88_RS11415 or BC88_RS18890 or BC88_RS22335 or BC88_RS19585 or (BC88_RS10725 or WP_000133524.1) or (BC88_RS19585 or BC88_RS00900).
- H2O + L-methionyl-L-alanine ⇌ L-alanine + L-methionine in the cytosol. Hydrolysis of L-methionyl-L-alanine (EC 3.4.11.23), encoded by (WP_001018194.1 or BC88_RS22765) or BC88_RS01105 or BC88_RS11415 or BC88_RS18890 or BC88_RS22335 or BC88_RS19585 or (WP_000133524.1 or BC88_RS10725) or (BC88_RS00900 or BC88_RS19585).
- Glycyl-L-methionine + H2O ⇌ Glycine + L-methionine in the cytosol. Hydrolysis of Glycyl-L-methionine (EC 3.4.11.23), encoded by (BC88_RS22765 or WP_001018194.1) or BC88_RS01105 or BC88_RS11415 or BC88_RS18890 or BC88_RS22335 or BC88_RS19585 or (BC88_RS10725 or WP_000133524.1) or (BC88_RS19585 or BC88_RS00900).
- Glycyl-L-asparagine + H2O ⇌ L-asparagine + Glycine in the cytosol. Hydrolysis of Glycyl-L-asparagine (EC 3.4.11.23), encoded by (WP_001018194.1 or BC88_RS22765) or BC88_RS01105 or BC88_RS11415 or BC88_RS18890 or BC88_RS22335 or BC88_RS19585 or (WP_000133524.1 or BC88_RS10725) or (BC88_RS19585 or BC88_RS00900).
- Glycyl-L-aspartate + H2O ⇌ L-aspartate + Glycine in the cytosol. Hydrolysis of Glycyl-L-aspartate (EC 3.4.11.23), encoded by (BC88_RS22765 or WP_001018194.1) or BC88_RS01105 or BC88_RS11415 or BC88_RS18890 or BC88_RS22335 or BC88_RS19585 or (BC88_RS10725 or WP_000133524.1) or (BC88_RS19585 or BC88_RS00900).
- Glycyl-L-glutamine + H2O ⇌ L-glutamine + Glycine in the cytosol. Hydrolysis of Glycyl-L-glutamine (EC 3.4.11.23), encoded by (BC88_RS22765 or WP_001018194.1) or BC88_RS01105 or BC88_RS11415 or BC88_RS18890 or BC88_RS22335 or BC88_RS19585 or (BC88_RS10725 or WP_000133524.1) or (BC88_RS19585 or BC88_RS00900).
- Glycyl-L-glutamate + H2O ⇌ L-glutamate + Glycine in the cytosol. Hydrolysis of Glycyl-L-glutamate (EC 3.4.11.23), encoded by (WP_001018194.1 or BC88_RS22765) or BC88_RS01105 or BC88_RS11415 or BC88_RS18890 or BC88_RS22335 or BC88_RS19585 or (WP_000133524.1 or BC88_RS10725) or (BC88_RS19585 or BC88_RS00900).
- Glycylleucine + H2O ⇌ Glycine + L-leucine in the cytosol. Hydrolysis of Glycylleucine (EC 3.4.11.2), encoded by (WP_001018194.1 or BC88_RS22765) or BC88_RS01105 or BC88_RS11415 or BC88_RS18890 or BC88_RS22335 or BC88_RS19585 or (WP_000133524.1 or BC88_RS10725) or (BC88_RS19585 or BC88_RS00900).
- Glycylphenylalanine + H2O ⇌ Glycine + L-phenylalanine in the cytosol. Hydrolysis of Glycylphenylalanine (EC 3.4.11.2), encoded by (BC88_RS22765 or WP_001018194.1) or BC88_RS01105 or BC88_RS11415 or BC88_RS18890 or BC88_RS22335 or BC88_RS19585 or (WP_000133524.1 or BC88_RS10725) or (BC88_RS00900 or BC88_RS19585).
- Glycylproline + H2O ⇌ Glycine + L-proline in the cytosol. Hydrolysis of Prolylglycine (EC 3.4.13.18), encoded by (BC88_RS22765 or WP_001018194.1) or BC88_RS01105 or BC88_RS11415 or BC88_RS18890 or BC88_RS22335 or BC88_RS19585 or (BC88_RS10725 or WP_000133524.1) or (BC88_RS00900 or BC88_RS19585).
- Glycyl-L-tyrosine + H2O ⇌ Glycine + L-tyrosine in the cytosol. Hydrolysis of Glycyl-L-tyrosine (EC 3.4.11.23), encoded by (WP_001018194.1 or BC88_RS22765) or BC88_RS01105 or BC88_RS11415 or BC88_RS18890 or BC88_RS22335 or BC88_RS19585 or (BC88_RS10725 or WP_000133524.1) or (BC88_RS00900 or BC88_RS19585).
- Gly-Cys + H2O → L-cysteine + Glycine in the cytosol. Gly-Cys aminopeptidase, encoded by (WP_001018194.1 or BC88_RS22765) or BC88_RS01105 or BC88_RS11415 or BC88_RS18890 or BC88_RS22335 or BC88_RS19585 or (BC88_RS10725 or WP_000133524.1) or (BC88_RS19585 or BC88_RS00900).